A KEGG organism pathway
Organism: Synechocystis sp. PCC 7338 (Prokaryotes > Bacteria > Cyanobacteriota > Synechocystis)
Projected from a reference pathway through KEGG orthologs, so not all of it need apply to this organism.
Only part of this genome's gene assignments is listed here.

[Reactions]
L-Glutamine => L-Glutamate. 2 L-Glutamate + 2 Oxidized ferredoxin <=> L-Glutamine + 2-Oxoglutarate + 2 Reduced ferredoxin + 2 H+ (R00021, EC 1.4.7.1). Catalysed by glutamate synthase (ferredoxin): gltB (HTZ78_09675), gltB (HTZ78_16875).
L-Glutamate <=> Ammonia. L-Glutamate + NADP+ + H2O <=> 2-Oxoglutarate + Ammonia + NADPH + H+ (R00248, EC 1.4.1.13). Catalysed by glutamate synthase (NADPH) small chain: gltD (HTZ78_17245).
L-Glutamine => L-Glutamate. 2 L-Glutamate + NADP+ <=> L-Glutamine + 2-Oxoglutarate + NADPH + H+ (R00114, EC 1.4.1.13). Catalysed by glutamate synthase (NADPH) small chain: gltD.
HCO3- + Cyanate => Carbamate. Cyanate + H+ + HCO3- <=> CO2 + Carbamate (R03546, EC 4.2.1.104). Catalysed by cyanate lyase: cynS (HTZ78_11090).

[Other genes on the map]
HTZ78_11585: ABC transporter substrate-binding protein [K15576]
ntrB (HTZ78_11590): nitrate/nitrite transport system permease protein [K15577]

This pathway is Nitrogen metabolism - Synechocystis sp. PCC 7338.
KEGG pathway synh00910
Class: Metabolism > Energy metabolism
